Valine, leucine and isoleucine degradation - Staphylococcus aureus subsp. aureus JKD6159 (CA-MRSA)
KEGG pathway suj00280
Organism: Staphylococcus aureus subsp. aureus JKD6159 (CA-MRSA) (Prokaryotes > Bacteria > Bacilli > Staphylococcus)
The steps and any description are KEGG's general ones. This genome's genes are matched to them by orthology.
Class: Metabolism > Amino acid metabolism

[Reactions]
  L-Leucine <=> 4-Methyl-2-oxopentanoate. L-Leucine + 2-Oxoglutarate <=> 4-Methyl-2-oxopentanoate + L-Glutamate (R01090, EC 2.6.1.42). Catalysed by branched-chain amino acid aminotransferase: SAA6159_00508.
  4-Methyl-2-oxopentanoate + Thiamin diphosphate => 3-Methyl-1-hydroxybutyl-ThPP. 4-Methyl-2-oxopentanoate + Thiamin diphosphate <=> 3-Methyl-1-hydroxybutyl-ThPP + CO2 (R07601, EC 1.2.4.4). Catalysed by 2-oxoisovalerate dehydrogenase E1 component subunit alpha: SAA6159_01453; 2-oxoisovalerate dehydrogenase E1 component subunit beta: SAA6159_01452.
  3-Methyl-1-hydroxybutyl-ThPP + Enzyme N6-(lipoyl)lysine <=> [Dihydrolipoyllysine-residue (2-methylpropanoyl)transferase] S-(3-methylbutanoyl)dihydrolipoyllysine + Thiamin diphosphate (R07602, EC 1.2.4.4). Catalysed by 2-oxoisovalerate dehydrogenase E1 component subunit alpha: SAA6159_01453; 2-oxoisovalerate dehydrogenase E1 component subunit beta: SAA6159_01452.
  [Dihydrolipoyllysine-residue (2-methylpropanoyl)transferase] S-(3-methylbutanoyl)dihydrolipoyllysine => 3-Methylbutanoyl-CoA + Enzyme N6-(dihydrolipoyl)lysine. 3-Methylbutanoyl-CoA + Enzyme N6-(dihydrolipoyl)lysine <=> CoA + [Dihydrolipoyllysine-residue (2-methylpropanoyl)transferase] S-(3-methylbutanoyl)dihydrolipoyllysine (R04097, EC 2.3.1.168). Catalysed by 2-oxoisovalerate dehydrogenase E2 component (dihydrolipoyl transacylase): SAA6159_01451.
  Enzyme N6-(dihydrolipoyl)lysine => Enzyme N6-(lipoyl)lysine. Enzyme N6-(dihydrolipoyl)lysine + NAD+ <=> Enzyme N6-(lipoyl)lysine + NADH + H+ (R07618, EC 1.8.1.4). Catalysed by dihydrolipoyl dehydrogenase: lpdA (SAA6159_00952), lpdA (SAA6159_01454).
  3-Methyl-2-oxobutanoic acid + Thiamin diphosphate => 2-Methyl-1-hydroxypropyl-ThPP. 3-Methyl-2-oxobutanoic acid + Thiamin diphosphate <=> 2-Methyl-1-hydroxypropyl-ThPP + CO2 (R07599, EC 1.2.4.4). Catalysed by 2-oxoisovalerate dehydrogenase E1 component subunit alpha: SAA6159_01453; 2-oxoisovalerate dehydrogenase E1 component subunit beta: SAA6159_01452.
  2-Methyl-1-hydroxypropyl-ThPP + Enzyme N6-(lipoyl)lysine <=> [Dihydrolipoyllysine-residue (2-methylpropanoyl)transferase] S-(2-methylpropanoyl)dihydrolipoyllysine + Thiamin diphosphate (R07600, EC 1.2.4.4). Catalysed by 2-oxoisovalerate dehydrogenase E1 component subunit alpha: SAA6159_01453; 2-oxoisovalerate dehydrogenase E1 component subunit beta: SAA6159_01452.
  (S)-3-Methyl-2-oxopentanoic acid + Thiamin diphosphate => 2-Methyl-1-hydroxybutyl-ThPP. (S)-3-Methyl-2-oxopentanoic acid + Thiamin diphosphate <=> 2-Methyl-1-hydroxybutyl-ThPP + CO2 (R07603, EC 1.2.4.4). Catalysed by 2-oxoisovalerate dehydrogenase E1 component subunit alpha: SAA6159_01453; 2-oxoisovalerate dehydrogenase E1 component subunit beta: SAA6159_01452.
  Enzyme N6-(lipoyl)lysine + 2-Methyl-1-hydroxybutyl-ThPP => [Dihydrolipoyllysine-residue (2-methylpropanoyl)transferase] S-(2-methylbutanoyl)dihydrolipoyllysine + Thiamin diphosphate. 2-Methyl-1-hydroxybutyl-ThPP + Enzyme N6-(lipoyl)lysine <=> [Dihydrolipoyllysine-residue (2-methylpropanoyl)transferase] S-(2-methylbutanoyl)dihydrolipoyllysine + Thiamin diphosphate (R07604, EC 1.2.4.4). Catalysed by 2-oxoisovalerate dehydrogenase E1 component subunit alpha: SAA6159_01453; 2-oxoisovalerate dehydrogenase E1 component subunit beta: SAA6159_01452.
  [Dihydrolipoyllysine-residue (2-methylpropanoyl)transferase] S-(2-methylbutanoyl)dihydrolipoyllysine => (S)-2-Methylbutanoyl-CoA + Enzyme N6-(dihydrolipoyl)lysine. (S)-2-Methylbutanoyl-CoA + Enzyme N6-(dihydrolipoyl)lysine <=> CoA + [Dihydrolipoyllysine-residue (2-methylpropanoyl)transferase] S-(2-methylbutanoyl)dihydrolipoyllysine (R03174, EC 2.3.1.168). Catalysed by 2-oxoisovalerate dehydrogenase E2 component (dihydrolipoyl transacylase): SAA6159_01451.
  2-Methylacetoacetyl-CoA => Propanoyl-CoA + Acetyl-CoA. Propanoyl-CoA + Acetyl-CoA <=> CoA + 2-Methylacetoacetyl-CoA (R00927, EC 2.3.1.16). Catalysed by acetyl-CoA acyltransferase: SAA6159_00205.
  Acetyl-CoA <=> Acetoacetyl-CoA. 2 Acetyl-CoA <=> CoA + Acetoacetyl-CoA (R00238, EC 2.3.1.16, 2.3.1.9). Catalysed by acetyl-CoA C-acetyltransferase: SAA6159_00328, SAA6159_00529; acetyl-CoA acyltransferase: SAA6159_00205.
  Acetyl-CoA + Acetoacetyl-CoA => (S)-3-Hydroxy-3-methylglutaryl-CoA. (S)-3-Hydroxy-3-methylglutaryl-CoA + CoA <=> Acetyl-CoA + H2O + Acetoacetyl-CoA (R01978, EC 2.3.3.10). Catalysed by hydroxymethylglutaryl-CoA synthase: SAA6159_02442.
  [Dihydrolipoyllysine-residue (2-methylpropanoyl)transferase] S-(2-methylpropanoyl)dihydrolipoyllysine => 2-Methylpropanoyl-CoA + Enzyme N6-(dihydrolipoyl)lysine. 2-Methylpropanoyl-CoA + Enzyme N6-(dihydrolipoyl)lysine <=> CoA + [Dihydrolipoyllysine-residue (2-methylpropanoyl)transferase] S-(2-methylpropanoyl)dihydrolipoyllysine (R02662, EC 2.3.1.168). Catalysed by 2-oxoisovalerate dehydrogenase E2 component (dihydrolipoyl transacylase): SAA6159_01451.
  (S)-Methylmalonate semialdehyde => Methylmalonate. (S)-Methylmalonate semialdehyde + NAD+ + H2O <=> Methylmalonate + NADH + H+ (R03869, EC 1.2.1.3). Catalysed by aldehyde dehydrogenase (NAD+): SAA6159_00151, SAA6159_02036.
  L-Valine <=> 3-Methyl-2-oxobutanoic acid. L-Valine + 2-Oxoglutarate <=> 3-Methyl-2-oxobutanoic acid + L-Glutamate (R01214, EC 2.6.1.42). Catalysed by branched-chain amino acid aminotransferase: SAA6159_00508.
  L-Isoleucine <=> (S)-3-Methyl-2-oxopentanoic acid. L-Isoleucine + 2-Oxoglutarate <=> (S)-3-Methyl-2-oxopentanoic acid + L-Glutamate (R02199, EC 2.6.1.42). Catalysed by branched-chain amino acid aminotransferase: SAA6159_00508.

[Compounds on the reference map, across all species]
Acetyl-CoA; Thiamin diphosphate; Succinyl-CoA; Propanoyl-CoA; L-Leucine; 3-Methyl-2-oxobutanoic acid; Acetoacetate; L-Valine; 4-Methyl-2-oxopentanoate; Acetoacetyl-CoA; 2-Methyl-3-oxopropanoate; (S)-3-Hydroxy-3-methylglutaryl-CoA; L-Isoleucine; 2-Methylpropanoyl-CoA; (S)-3-Methyl-2-oxopentanoic acid; (S)-Methylmalonyl-CoA; (R)-3-Amino-2-methylpropanoate; (R)-Methylmalonyl-CoA; Methylmalonate; 3-Methylbutanoyl-CoA; 3-Methylcrotonyl-CoA; 3-Methylglutaconyl-CoA; L-3-Aminoisobutanoate; 2-Methylacetoacetyl-CoA; 2-Methylbut-2-enoyl-CoA; 2-Methylprop-2-enoyl-CoA; (2S,3S)-3-Hydroxy-2-methylbutanoyl-CoA; Branched chain fatty acid; 3-Hydroxyisovaleryl-CoA; (S)-3-Hydroxyisobutyryl-CoA; (S)-3-Hydroxyisobutyrate; (S)-Methylmalonate semialdehyde; Enzyme N6-(lipoyl)lysine; Enzyme N6-(dihydrolipoyl)lysine; 3-Methyl-1-hydroxybutyl-ThPP; [Dihydrolipoyllysine-residue (2-methylpropanoyl)transferase] S-(3-methylbutanoyl)dihydrolipoyllysine; 2-Methyl-1-hydroxypropyl-ThPP; [Dihydrolipoyllysine-residue (2-methylpropanoyl)transferase] S-(2-methylpropanoyl)dihydrolipoyllysine; 2-Methyl-1-hydroxybutyl-ThPP; [Dihydrolipoyllysine-residue (2-methylpropanoyl)transferase] S-(2-methylbutanoyl)dihydrolipoyllysine; (S)-2-Methylbutanoyl-CoA; 3-Hydroxyisovalerate

[Related pathways]
  Citrate cycle (TCA cycle); Pyrimidine metabolism; Valine, leucine and isoleucine biosynthesis; Propanoate metabolism; Terpenoid backbone biosynthesis
